Reactions with no subsystem in an organism or community that the file does not name (part 7 of 8)
Subsystem of iBsu1103 (wbryant/incognito), a genome-scale metabolic model of an organism or community that the file does not name. It holds 1437 reactions and 1108 genes.

- H2O + 2',3'-Cyclic GMP => Gp in the cytosol. 2',3'-Cyclic GMP 3'-nucleotidohydrolase (EC 3.1.4.16), encoded by peg.784.
- H+ [extracellular] + Gp [extracellular] <=> H+ [cytosol] + Gp [cytosol]. Guanosine 3'-phsophate transport in/out via proton symport, encoded by (BIOLOGIN) or (OPEN) or (PROBLEM).
- H2O + Gp => Phosphate + H+ + Guanosine in the cytosol. Guanosine 3'-phosphate phosphohydrolase (EC 3.1.3.6), encoded by (peg.784) or (peg.733).
- H+ [extracellular] + L-Rhamnose [extracellular] <=> H+ [cytosol] + L-Rhamnose [cytosol]. L-rhamnose transport via proton symport, encoded by (peg.697 and peg.698 and peg.699) or (peg.711).
- L-Rhamnose <=> L-Rhamnulose in the cytosol. L-Rhamnose ketol-isomerase (EC 5.3.1.14), encoded by peg.3121.
- ATP + L-Rhamnulose <=> ADP + L-Rhamnulose 1-phosphate in the cytosol. ATP:L-rhamnulose 1-phosphotransferase (EC 2.7.1.5), encoded by peg.3123.
- ADP [cytosol] + Phosphate [cytosol] + 4 H+ [extracellular] <=> H2O [cytosol] + ATP [cytosol] + 3 H+ [cytosol]. ATP synthase (four protons for one ATP) (EC 3.6.3.14), encoded by peg.3687 and peg.3688 and peg.3689 and peg.3690 and peg.3691 and peg.3692 and peg.3693 and peg.3694 and peg.3695.
- H+ [extracellular] + ARSENOBETAINE [extracellular] <=> H+ [cytosol] + ARSENOBETAINE [cytosol]. arsenobetaine transport in via proton symport, encoded by peg.3010.
- H2O + NG,NG-Dimethyl-L-arginine => Citrulline + (CH3)2NH in the cytosol. NG,NG-Dimethyl-L-arginine dimethylamidohydrolase (EC 3.5.3.18), encoded by peg.1304.
- H2O [cytosol] + ATP [cytosol] + Vitamin B12 [extracellular] => ADP [cytosol] + Phosphate [cytosol] + H+ [cytosol] + Vitamin B12 [cytosol]. Vitamin ABC transport, encoded by peg.3322 and peg.3323 and peg.3324.
- NADH + O2 + 2 H+ + 4-Hydroxymethylsalicylate => H2O + NAD + CO2 + 4-Hydroxymethylcatechol in the cytosol. salicylate,NADH:oxygen oxidoreductase (EC 1.14.13.1), encoded by peg.723.
- H2O + NAD + Imidazole acetaldehyde <=> NADH + 2 H+ + 4-Imidazoleacetate in the cytosol. Imidazole acetaldehyde:NAD+ oxidoreductase (EC 1.2.1.3), encoded by (peg.735) or (peg.3801) or (peg.3991) or (peg.3888) or (peg.1936).
- H+ [extracellular] + Ethanol [cytosol] <=> H+ [cytosol] + Ethanol [extracellular]. ethanol transport out via proton antiport, encoded by (MANUAL) or (OPEN) or (PROBLEM).
- Amylose <=> Glycogen in the cytosol. 1,4-alpha-glucan branching enzyme (EC 2.4.1.18), encoded by peg.3101.
- Glycogen [extracellular] <=> Glycogen [cytosol]. Glycogen transport in, encoded by (BIOLOGIN) or (OPEN) or (PROBLEM).
- Phosphate + H+ + Glycogen <=> Glucose-1-phosphate + glycogen(n-1) in the cytosol. cpd00155 phosphorylase (EC 2.4.1.1), encoded by peg.3097.
- 2 Phosphate [cytosol] + Glucose-1-phosphate [extracellular] <=> 2 Phosphate [extracellular] + Glucose-1-phosphate [cytosol]. Glucose-1-phosphate transport via phosphate antiport, encoded by (BIOLOGIN) or (OPEN) or (PROBLEM).
- ATP + Glucose-1-phosphate <=> PPi + ADPglucose in the cytosol. ATP:alpha-D-glucose-1-phosphate adenyltransferase (EC 2.7.7.27), encoded by peg.3099 and peg.3100.
- ADPglucose + glycogen(n-1) <=> ADP + Glycogen in the cytosol. glycogen synthase (ADPGlc) (EC 2.4.1.21), encoded by peg.3098.
- UTP + Glucose-1-phosphate <=> PPi + UDP-glucose in the cytosol. UTP:alpha-D-glucose-1-phosphate uridylyltransferase (EC 2.7.7.9), encoded by (peg.1821) or (peg.3088) or (peg.3576) or (peg.3573).
- UDP-glucose => H2O + UDP-4-oxo-6-deoxy-D-glucose in the cytosol. UDPglucose 4,6-hydro-lyase (EC 4.2.1.76), encoded by peg.1985.
- H2O + UDP-glucose => Glucose-1-phosphate + UMP in the cytosol. UDPglucose pyrophosphohydrolase (EC 3.6.1.8), encoded by peg.3243.
- H2O + 2 NAD + UDP-glucose <=> 2 NADH + 3 H+ + UDPglucuronate in the cytosol. UDPglucose:NAD+ oxidoreductase (EC 1.1.1.22), encoded by (peg.3564) or (peg.3089) or (peg.3630).
- H2O + UDPglucuronate => UMP + D-Glucuronate 1-phosphate in the cytosol. UDP-D-glucuronate pyrophosphohydrolase (periplasm) (EC 3.6.1.45), encoded by peg.3243.
- UDPglucuronate <=> UDP-L-iduronate in the cytosol. UDPglucuronate 5'-epimerase (EC 5.1.3.12), encoded by peg.3090.
- ATP + CoA + H+ + ocdca => PPi + AMP + strcoa in the cytosol. fatty-acid--CoA ligase (octadecanoate) (EC 6.2.1.3), encoded by (peg.1027) or (peg.2859) or (peg.1829) or (peg.1036) or (peg.1720) or (peg.417).
- (S)-3-Hydroxybutyryl-CoA <=> H2O + Crotonyl-CoA in the cytosol. (S)-3-Hydroxybutanoyl-CoA hydro-lyase (EC 4.2.1.17), encoded by (peg.1719) or (peg.2857).
- NADH + H+ + Crotonyl-CoA => NAD + Butyryl-CoA in the cytosol. Butanoyl-CoA:(acceptor) 2,3-oxidoreductase (EC 1.3.1.44), encoded by (peg.3724) or (peg.3287) or (peg.452).
- Isobutyryl-CoA <=> Butyryl-CoA in the cytosol. 2-Methylpropanoyl-CoA CoA-carbonylmutase (EC 5.4.99.13), encoded by GROWMATCH.
- 2 H2O + NAD + 3-Hydroxy-L-1-pyrroline-5-carboxylate <=> NADH + H+ + 4-Hydroxy-L-glutamate in the cytosol. L-1-Pyrroline-3-hydroxy-5-carboxylate:NAD+ oxidoreductase (EC 1.5.1.12), encoded by (peg.3784) or (peg.322).
- NADH + 2 H+ + 4-Hydroxy-L-glutamate <=> H2O + NAD + L-4-Hydroxyglutamatesemialdehyde in the cytosol. L-erythro-4-Hydroxyglutamate:NAD+ oxidoreductase (EC 1.5.1.12), encoded by (peg.3784) or (peg.322).
- H2O + (2R)-Phosphosulfolactate => Phosphate + H+ + (2R)-3-Sulfolactate in the cytosol. (R)-2-phospho-3-sulfolactate phosphohydrolase (EC 3.1.3.71), encoded by peg.1094.
- H+ [extracellular] + 2-Phospho-D-glycerate [extracellular] <=> H+ [cytosol] + 2-Phospho-D-glycerate [cytosol]. D-Glycerate 2-phosphate transport in/out via proton symport, encoded by (BIOLOGIN) or (OPEN) or (PROBLEM).
- H2O [cytosol] + ATP [cytosol] + methanesulfonate [extracellular] => ADP [cytosol] + Phosphate [cytosol] + H+ [cytosol] + methanesulfonate [cytosol]. methanesulfonate transport via ABC system, encoded by peg.882 and peg.883 and peg.884.
- H2O [cytosol] + ATP [cytosol] + Phosphate [extracellular] <=> ADP [cytosol] + 2 Phosphate [cytosol] + H+ [cytosol]. Orthophosphate-ABC transport (EC 3.6.3.27, 3.A.1.7.-, 7.3.2.1), encoded by peg.2499 and peg.2500 and peg.2501 and peg.2502 and peg.2503.
- H+ [extracellular] + 3'-CMP [extracellular] <=> H+ [cytosol] + 3'-CMP [cytosol]. 3'-CMP transport in via proton symport, encoded by (BIOLOGIN) or (OPEN) or (PROBLEM).
- H2O + 3'-CMP => Phosphate + H+ + Cytidine in the cytosol. Cytidine 3'-phosphate phosphohydrolase (EC 3.1.3.6), encoded by (peg.784) or (peg.733).
- H+ [extracellular] + 2-Deoxy-D-glucose 6-phosphate [extracellular] <=> H+ [cytosol] + 2-Deoxy-D-glucose 6-phosphate [cytosol]. 2-Deoxy-D-Glucose 6-Phosphate transport in via proton symport, encoded by (BIOLOGIN) or (OPEN) or (PROBLEM).
- 2-Hydroxy-5-methyl-cis,cis-muconate <=> 2-Oxo-5-methyl-cis-muconate in the cytosol. 2-Hydroxy-5-methyl-cis,cis-muconate 2-Oxo-5-methyl-cis-muconate (EC 5.3.2.-), encoded by peg.3760.
- H2O [cytosol] + ATP [cytosol] + Fe2+ [extracellular] => ADP [cytosol] + Phosphate [cytosol] + H+ [cytosol] + Fe2+ [cytosol]. iron (II) transport via ABC system, encoded by (peg.161 and peg.162 and peg.163) or (peg.381 and peg.382 and peg.383 and peg.384).
- (S)-3-Hydroxytetradecanoyl-CoA <=> H2O + (2E)-Tetradecenoyl-CoA in the cytosol. (S)-3-Hydroxytetradecanoyl-CoA hydro-lyase (EC 4.2.1.17), encoded by (peg.1719) or (peg.2857).
- NADH + H+ + (2E)-Tetradecenoyl-CoA => NAD + Myristoyl-CoA in the cytosol. acyl-CoA dehydrogenase (tetradecanoyl-CoA) (EC 1.3.99.3), encoded by (peg.3724) or (peg.3287) or (peg.452).
- H+ [extracellular] + beta-Methylglucoside [extracellular] <=> H+ [cytosol] + beta-Methylglucoside [cytosol]. N-Acetyl-D-Galactosamine transport in via proton symport, encoded by (BIOLOGIN) or (OPEN) or (PROBLEM).
- H+ [extracellular] + D-Malate [extracellular] <=> H+ [cytosol] + D-Malate [cytosol]. D-malate transport in via proton symport, encoded by (peg.757) or (peg.3711) or (peg.444 and peg.447).
- NAD + D-Malate => NADH + CO2 + Pyruvate in the cytosol. (R)-Malate:NAD+ oxidoreductase (decarboxylating) (EC 1.1.1.83), encoded by peg.401.
- H2O + Phytate => Phosphate + H+ + Inositol 1,2,4,5,6-pentakisphosphate in the cytosol. myo-Inositol-hexakisphosphate 3-phosphohydrolase (EC 3.1.3.8), encoded by peg.1984.
- ATP + L-Homoserine <=> ADP + O-Phospho-L-homoserine in the cytosol. ATP:L-homoserine O-phosphotransferase (EC 2.7.1.39), encoded by peg.3230.
- H2O + O-Phospho-L-homoserine => Phosphate + H+ + L-Threonine in the cytosol. O-Phospho-L-homoserine phospho-lyase (adding water) (EC 4.2.3.1), encoded by peg.3231.
- L-Threonine => NH3 + 2-Oxobutyrate in the cytosol. L-threonine ammonia-lyase (EC 4.3.1.19), encoded by peg.2183.
- H+ [extracellular] + L-Threonine [extracellular] <=> H+ [cytosol] + L-Threonine [cytosol]. THRt2, encoded by (BIOLOGIN) or (OPEN) or (PROBLEM).
- H+ [extracellular] + Sorbitol [extracellular] <=> H+ [cytosol] + Sorbitol [cytosol]. D-sorbitol transport in via proton symport, encoded by peg.616.
- NADP + Sorbitol <=> NADPH + H+ + L-Sorbose in the cytosol. D-glucitol:NADP+ oxidoreductase (EC 1.1.1.289), encoded by GROWMATCH.
- L-Sorbose [extracellular] <=> L-Sorbose [cytosol]. L-sorbose reversible transport, encoded by (BIOLOGIN) or (OPEN) or (PROBLEM).
- H+ [extracellular] + Propionate [extracellular] <=> H+ [cytosol] + Propionate [cytosol]. propionate transport in/out via proton symport (EC 2.A.20.-.-), encoded by (BIOLOGIN) or (OPEN) or (PROBLEM).
- D-Gulitol [extracellular] <=> D-Gulitol [cytosol]. L-sorbitol transport via passive diffusion, encoded by peg.616.
- HMA <=> H2O + (2E)-Tetradecenoyl-[acp] in the cytosol. (3R)-3-Hydroxypalmitoyl-[acyl-carrier-protein] hydro-lyase (EC 2.3.1.85), encoded by peg.3644.
- NADH + H+ + (2E)-Tetradecenoyl-[acp] => NAD + Myristoyl-ACP in the cytosol. Tetradecanoyl-[acyl-carrier protein]:malonyl-CoA (EC 1.3.1.9), encoded by (peg.1173) or (peg.2682).
- NADPH + H+ + (2E)-Tetradecenoyl-[acp] => NADP + Myristoyl-ACP in the cytosol. Tetradecanoyl-[acyl-carrier protein]:malonyl-CoA (EC 1.3.1.10), encoded by peg.864.
- H+ [extracellular] + Cytidine [extracellular] => H+ [cytosol] + Cytidine [cytosol]. Cytidine ion-coupled transport, encoded by (peg.3224) or (peg.3907) or (peg.3946).
- H2O + Inositol 1-phosphate => Phosphate + H+ + L-Inositol in the cytosol. myo-Inositol 1-phosphate phosphahydrolase (EC 3.1.3.25), encoded by peg.1469.
- ATP + CoA + H+ + fa1 => PPi + AMP + fa1coa in the cytosol. FACOAL140(ISO) (EC 6.2.1.3), encoded by (peg.1027) or (peg.2859) or (peg.1829) or (peg.1036) or (peg.1720) or (peg.417).
- H2O [cytosol] + ATP [cytosol] + Isethionate [extracellular] => ADP [cytosol] + Phosphate [cytosol] + H+ [cytosol] + Isethionate [cytosol]. Isethionate transport via ABC system, encoded by peg.882 and peg.883 and peg.884.
- H2O [cytosol] + ATP [cytosol] + BIOT [extracellular] => ADP [cytosol] + Phosphate [cytosol] + H+ [cytosol] + BIOT [cytosol]. Biotin ABC transporter, encoded by (peg.1037) or (peg.3209).
- H2O [cytosol] + ATP [cytosol] + Puromycin [cytosol] => ADP [cytosol] + Phosphate [cytosol] + H+ [cytosol] + Puromycin [extracellular]. Puromycin efflux  via ABC system (EC 3.6.3.44), encoded by peg.308.
- H2O [cytosol] + ATP [cytosol] + gly-glu-L [extracellular] => ADP [cytosol] + Phosphate [cytosol] + H+ [cytosol] + gly-glu-L [cytosol]. Dipeptide transport via ABC system (gly-glu), encoded by peg.1295 and peg.1296 and peg.1297 and peg.1298.
- Mn2+ [extracellular] + H+ [extracellular] => Mn2+ [cytosol] + H+ [cytosol]. manganese transport in via proton symport (EC 2.A.55.-.-), encoded by peg.436.
- H+ [extracellular] + Citrulline [extracellular] => H+ [cytosol] + Citrulline [cytosol]. L-Citrulline transport in via proton symport, encoded by (BIOLOGIN) or (OPEN) or (PROBLEM).
- H2O [cytosol] + ATP [cytosol] + Lipoate [extracellular] => ADP [cytosol] + Phosphate [cytosol] + H+ [cytosol] + Lipoate [cytosol]. lipoic acid transport via ABC system, encoded by (MANUAL) or (OPEN) or (PROBLEM).
- ATP + H+ + Lipoate <=> PPi + Lipoyl-AMP in the cytosol. ATP:lipoate adenylyltransferase (EC 2.7.7.63), encoded by peg.2457.
- Lipoyl-AMP + Apoprotein <=> AMP + H+ + Protein N6-(lipoyl)lysine in the cytosol. rxn07585 (EC 2.7.7.63), encoded by peg.2457.
- H2O + 3 H+ + Allophanate => 2 CO2 + 2 NH3 in the cytosol. Urea-1-carboxylate amidohydrolase (EC 3.5.1.54), encoded by peg.409.
- H+ [extracellular] + L-Gulonolactone [extracellular] <=> H+ [cytosol] + L-Gulonolactone [cytosol]. L-Gulonolactone transport in via proton symport, encoded by (BIOLOGIN) or (OPEN) or (PROBLEM).
- H2O + 1-Nitronaphthalene-5,6-oxide <=> 1,2-Dihydro-5-nitro-1,2-naphthalenediol in the cytosol. 1-nitronaphthalene-5,6-oxide hydrolase (EC 3.3.2.9), encoded by peg.858.
- H2O [cytosol] + ATP [cytosol] + Mn2+ [extracellular] => ADP [cytosol] + Phosphate [cytosol] + Mn2+ [cytosol] + H+ [cytosol]. Manganese-ABC transport (EC 3.6.3.35, 3.A.1.15.-, 7.2.2.c), encoded by peg.3077 and peg.3078 and peg.3079 and peg.3080.
- 2 O2- => O2 + H2O2 in the cytosol. Superoxide:superoxide oxidoreductase (EC 1.15.1.1), encoded by (peg.1938) or (peg.1945) or (peg.2506).
- 3 H2O + GTP => PPi + Formate + H+ + 2,5-Diamino-6-(5'-phosphoribosylamino)-4-pyrimidineone in the cytosol. GTP 7,8-8,9-dihydrolase (pyrophosphate-forming) (EC 3.5.4.25), encoded by peg.2330.
- H2O + H+ + 2,5-Diamino-6-(5'-phosphoribosylamino)-4-pyrimidineone => NH3 + 5-Amino-6--5-phosphoribosylaminouracil in the cytosol. 2,5-Diamino-6-hydroxy-4-(5-phosphoribosylamino)-pyrimidine (EC 3.5.4.26), encoded by peg.2332.
- NADP + 5-Amino-6--5-phosphoribitylaminouracil <=> NADPH + H+ + 5-Amino-6--5-phosphoribosylaminouracil in the cytosol. 5-amino-6-(5-phosphoribitylamino)uracil:NADP+ 1'-oxidoreductase (EC 1.1.1.193), encoded by peg.2332.
- NADPH + H+ + ALCTT <=> NADP + 2,3-Dihydroxy-isovalerate in the cytosol. 2,3-Dihydroxy-3-methylbutanoate:NADP+ oxidoreductase (isomerizing) (EC 1.1.1.86), encoded by peg.2832.
- NADP + 2,3-Dihydroxy-isovalerate <=> NADPH + H+ + 2-Oxo-3-hydroxyisovalerate in the cytosol. (R)-2,3-Dihydroxy-3-methylbutanoate:NADP+ oxidoreductase (EC 1.1.1.86), encoded by peg.2832.
- 2,3-Dihydroxy-isovalerate => H2O + 3-Methyl-2-oxobutanoate in the cytosol. 2,3-Dihydroxy-3-methylbutanoate hydro-lyase (EC 4.2.1.9), encoded by peg.2193.
- H2O [cytosol] + ATP [cytosol] + Molybdate [extracellular] => ADP [cytosol] + Phosphate [cytosol] + H+ [cytosol] + Molybdate [cytosol]. molybdate transport via ABC system (EC 3.6.3.29, 3.A.1.8.-), encoded by peg.3343 and peg.3344 and peg.3345.
- H+ [extracellular] + Glucuronate [extracellular] <=> H+ [cytosol] + Glucuronate [cytosol]. glucuronate transport in via proton symport (EC 2.A.1.14.-), encoded by peg.1237.
- Glucuronate <=> D-Fructuronate in the cytosol. D-Glucuronate ketol-isomerase (EC 5.3.1.12), encoded by peg.1231.
- NAD + D-Mannonate <=> NADH + H+ + D-Fructuronate in the cytosol. D-Mannonate:NAD+ 5-oxidoreductase (EC 1.1.1.57), encoded by peg.1236.
- H2O [cytosol] + ATP [cytosol] + Sulfoacetate [extracellular] => ADP [cytosol] + Phosphate [cytosol] + H+ [cytosol] + Sulfoacetate [cytosol]. sulfoacetate transport via ABC system, encoded by peg.882 and peg.883 and peg.884.
- 2 H2O2 => 2 H2O + O2 in the cytosol. hydrogen-peroxide:hydrogen-peroxide oxidoreductase (EC 1.11.1.6), encoded by (peg.3868) or (peg.3910) or (peg.881).
- H2O [cytosol] + ATP [cytosol] + Na+ [cytosol] => ADP [cytosol] + Phosphate [cytosol] + H+ [cytosol] + Na+ [extracellular]. sodium transport out via ABC system (EC 3.6.3.7, 7.2.2.1, 7.2.2.3), encoded by peg.276 and peg.277.
- H2O [cytosol] + ATP [cytosol] + gamma-butyrobetaine [extracellular] => ADP [cytosol] + Phosphate [cytosol] + H+ [cytosol] + gamma-butyrobetaine [cytosol]. gamma-butyrobetaine transport in via ABC system, encoded by peg.299 and peg.300 and peg.301.
- (R)-3-Hydroxyoctanoyl-[acyl-carrier protein] <=> H2O + (2E)-Octenoyl-[acp] in the cytosol. (3R)-3-Hydroxybutanoyl-[acyl-carrier-protein] hydro-lyase (EC 2.3.1.85), encoded by peg.3644.
- NADPH + H+ + (2E)-Octenoyl-[acp] => NADP + Octanoyl-ACP in the cytosol. Octanoyl-[acyl-carrier protein]:malonyl-CoA (EC 1.3.1.10), encoded by peg.864.
- NADH + H+ + (2E)-Octenoyl-[acp] => NAD + Octanoyl-ACP in the cytosol. Octanoyl-[acyl-carrier protein]:malonyl-CoA (EC 1.3.1.9), encoded by (peg.1173) or (peg.2682).
- H+ [extracellular] + Phosphoethanolamine [extracellular] <=> H+ [cytosol] + Phosphoethanolamine [cytosol]. O-Phosphoryl-Ethanolamine transport in via proton symport, encoded by (BIOLOGIN) or (OPEN) or (PROBLEM).
- H2O + Phosphoethanolamine => Phosphate + NH3 + H+ + Acetaldehyde in the cytosol. Ethanolamine-phosphate phospho-lyase (deaminating) (EC 4.2.3.2), encoded by GROWMATCH.
- H+ [extracellular] + Trimetaphosphate [extracellular] <=> H+ [cytosol] + Trimetaphosphate [cytosol]. TMP transport in/out via proton symport, encoded by (BIOLOGIN) or (OPEN) or (PROBLEM).
- Antimonite_Sb [cytosol] <=> Antimonite_Sb [extracellular]. antimonite  transporter via uniport (EC 2.A.59.-.-), encoded by (MANUAL) or (OPEN) or (PROBLEM).
- H+ [extracellular] + D-Serine [extracellular] <=> H+ [cytosol] + D-Serine [cytosol]. D-serine transport in/out via proton symport (EC 2.A.3.1.-), encoded by (peg.562) or (peg.2712).
- D-Serine => NH3 + Pyruvate in the cytosol. D-serine ammonia-lyase (EC 4.3.1.18), encoded by peg.2382.
- L-Malate [extracellular] + Na+ [extracellular] <=> L-Malate [cytosol] + Na+ [cytosol]. Na+/malate symporter, encoded by (peg.3161) or (peg.2361).
- NAD + L-Malate => NADH + CO2 + Pyruvate in the cytosol. (S)-Malate:NADP+ oxidoreductase(oxaloacetate-decarboxylating) (EC 1.1.1.38), encoded by (peg.2360) or (peg.2991) or (peg.3712).
- NADP + L-Malate => NADPH + CO2 + Pyruvate in the cytosol. (S)-Malate:NADP+ oxidoreductase(oxaloacetate-decarboxylating) (EC 1.1.1.38), encoded by peg.2925.
- H+ [extracellular] + L-Malate [extracellular] <=> H+ [cytosol] + L-Malate [cytosol]. L-malate transport in via proton symport (EC 2.A.56.-.-), encoded by (peg.3882) or (peg.757) or (peg.3711) or (peg.444 and peg.447).
- H+ + Tartrate => CO2 + Glycerate in the cytosol. (R,R)-Tartrate carboxy-lyase (EC 4.1.1.73), encoded by peg.401.
- ATP + Nicotinamide ribonucleotide <=> NAD + PPi in the cytosol. ATP:nicotinamide-nucleotide adenylyltransferase (EC 2.7.7.1), encoded by peg.2567.
- H+ [extracellular] + L-Threonine phosphate [extracellular] <=> H+ [cytosol] + L-Threonine phosphate [cytosol]. L-Threonine phosphate transport in via proton symport, encoded by (BIOLOGIN) or (OPEN) or (PROBLEM).
- H2O + L-Threonine phosphate => Phosphate + H+ + L-Threonine in the cytosol. phospho-L-threonine phosphatase (periplasmic), encoded by GROWMATCH.
- H2O [cytosol] + ATP [cytosol] + L-Histidine [extracellular] => ADP [cytosol] + Phosphate [cytosol] + H+ [cytosol] + L-Histidine [cytosol]. L-Histidine-ABC transport (EC 3.6.3.21), encoded by peg.2937 and peg.2938 and peg.2939 and peg.2941.
- H+ [extracellular] + Xylose [extracellular] <=> H+ [cytosol] + Xylose [cytosol]. D-xylose transport in via proton symport, encoded by (peg.1761) or (peg.3402).
- Xylose <=> D-Lyxulose in the cytosol. D-Xylose ketol-isomerase (EC 5.3.1.5), encoded by peg.1764.
- D-Lyxulose <=> D-Lyxose in the cytosol. D-Lyxose ketol-isomerase (EC 5.3.1.15), encoded by peg.420.
- D-Altronate => H2O + 2-keto-3-deoxygluconate in the cytosol. D-Altronate hydro-lyase (EC 4.2.1.7), encoded by peg.1240.
- H+ [extracellular] + 2-keto-3-deoxygluconate [extracellular] <=> H+ [cytosol] + 2-keto-3-deoxygluconate [cytosol]. 2-dehydro-3-deoxy-D-gluconate transport via proton symport, reversible, encoded by peg.2214.
- NAD + 2-keto-3-deoxygluconate <=> NADH + H+ + 2,5-Diketo-3-deoxy-D-gluconate in the cytosol. 2-Dehydro-3-deoxy-D-gluconate:NAD+ 5-oxidoreductase (EC 1.1.1.125), encoded by peg.2219.
- 5-Dehydro-4-deoxy-D-glucuronate <=> 2,5-Diketo-3-deoxy-D-gluconate in the cytosol. 5-Dehydro-4-deoxy-D-glucuronate ketol-isomerase (EC 5.3.1.17), encoded by peg.2218.
- ATP + 2-keto-3-deoxygluconate <=> ADP + 2-Keto-3-deoxy-6-phosphogluconate in the cytosol. ATP:2-dehydro-3-deoxy-D-gluconate 6-phosphotransferase (EC 2.7.1.45), encoded by peg.2216.
- NAD + CoA + Propanal <=> NADH + H+ + Propionyl-CoA in the cytosol. methylmalonate-semialdehyde dehydrogenase (propanol) (EC 1.2.1.27), encoded by peg.3981.
- ATP + Propionyl-CoA + H2CO3 => ADP + Phosphate + H+ + D-methylmalonyl-CoA in the cytosol. Propanoyl-CoA:carbon-dioxide ligase (ADP-forming) (EC 6.4.1.3), encoded by peg.2396.
- NAD + CoA + 3-Oxo-2-methylpropanoate <=> NADH + CO2 + Propionyl-CoA in the cytosol. 2-Methyl-3-oxopropanoate:NAD+ oxidoreductase (CoA-propanoylating) (EC 1.2.1.27), encoded by peg.3981.
- H+ [extracellular] + 2',3'-Cyclic UMP [extracellular] <=> H+ [cytosol] + 2',3'-Cyclic UMP [cytosol]. 2',3'-Cyclic UMP transport in via proton symport, encoded by (BIOLOGIN) or (OPEN) or (PROBLEM).
- H2O + 2',3'-Cyclic UMP => 3'-UMP in the cytosol. 2',3'-Cyclic UMP 3'-nucleotidohydrolase (EC 3.1.4.16), encoded by peg.784.
- H2O + 3'-UMP => Phosphate + H+ + Uridine in the cytosol. Uridine 3'-monophosphate phosphohydrolase (EC 3.1.3.6), encoded by (peg.784) or (peg.733).
- H+ [extracellular] + 3'-UMP [extracellular] <=> H+ [cytosol] + 3'-UMP [cytosol]. 3'-UMP transport in via proton symport, encoded by (BIOLOGIN) or (OPEN) or (PROBLEM).
- H2O [cytosol] + ATP [cytosol] + Ectoine [extracellular] => ADP [cytosol] + Phosphate [cytosol] + H+ [cytosol] + Ectoine [cytosol]. ecotine transport in via ABC system, encoded by peg.3386 and peg.3387 and peg.3388 and peg.3389.
- FADH2 + Dimethylacryloyl-CoA => FAD + Isovaleryl-CoA in the cytosol. 3-Methylbutanoyl-CoA:(acceptor) 2,3-oxidoreductase (EC 1.3.99.3), encoded by peg.1830.
- H+ [extracellular] + BDOH [extracellular] <=> H+ [cytosol] + BDOH [cytosol]. Butanediol transport in/out via proton symport, encoded by (MANUAL) or (OPEN) or (PROBLEM).
- H+ [extracellular] + 3'-AMP [extracellular] <=> H+ [cytosol] + 3'-AMP [cytosol]. 3'-AMP transport in/out via proton symport, encoded by (BIOLOGIN) or (OPEN) or (PROBLEM).
- H2O + 3'-AMP => Phosphate + H+ + Adenosine in the cytosol. 3'-Adenosine monophosphate phosphohydrolase (EC 3.1.3.6), encoded by (peg.784) or (peg.733).
- H2O + 4-Nitrophenyl phosphate => Phosphate + H+ + PNP in the cytosol. 4-Nitrophenyl phosphate phosphohydrolase (EC 3.1.3.1), encoded by peg.574.
- ATP + CoA + H+ + fa4 => PPi + AMP + fa4coa in the cytosol. FACOAL150(anteiso) (EC 6.2.1.3), encoded by (peg.1027) or (peg.2859) or (peg.1829) or (peg.1036) or (peg.1720) or (peg.417).
- NAD + (3S)-3-Hydroxyadipyl-CoA <=> NADH + H+ + 3-Oxoadipyl-CoA in the cytosol. (S)-3-hydroxyacyl-CoA:NAD+ oxidoreductase (EC 1.1.1.35), encoded by peg.3289.
- H2O [cytosol] + ATP [cytosol] + Cys-Gly [extracellular] => ADP [cytosol] + Phosphate [cytosol] + H+ [cytosol] + Cys-Gly [cytosol]. Dipeptide transport via ABC system (cgly) (EC 3.6.3.23, 3.A.1.5.-), encoded by peg.1295 and peg.1296 and peg.1297 and peg.1298.
- 2 H+ + Carbamate <=> CO2 + NH3 in the cytosol. carbamate hydro-lyase (EC 4.2.1.104), spontaneous (no gene).
- H2O [cytosol] + ATP [cytosol] + Lanthionine [extracellular] => ADP [cytosol] + Phosphate [cytosol] + H+ [cytosol] + Lanthionine [cytosol]. lanthionine transport via ABC system, encoded by (MANUAL) or (OPEN) or (PROBLEM).
- Arsenate [cytosol] => Arsenate [extracellular]. Arsenate transporter, encoded by (peg.2581) or (peg.3610) or (peg.534).
- NAD + Tartrate <=> NADH + H+ + Oxaloglycolate in the cytosol. tartrate dehydrogenase (EC 1.1.1.93), encoded by peg.401.
- NAD + meso-Tartrate <=> NADH + H+ + Oxaloglycolate in the cytosol. meso-Tartaric acid:NAD+ oxidoreductase (EC 1.1.1.93), encoded by peg.401.
- H2O + 4-Imidazolone-5-propanoate => N-Formimino-L-glutamate in the cytosol. 4-imidazolone-5-propanoate amidohydrolase (EC 3.5.2.7), encoded by peg.3942.
- ATP + CoA + H+ + fa3 => PPi + AMP + fa3coa in the cytosol. FACOAL150(ISO) (EC 6.2.1.3), encoded by (peg.1027) or (peg.2859) or (peg.1829) or (peg.1036) or (peg.1720) or (peg.417).
- H2O [cytosol] + ATP [cytosol] + crotonobetaine [extracellular] => ADP [cytosol] + Phosphate [cytosol] + H+ [cytosol] + crotonobetaine [cytosol]. Crotono-betaine ABC transport, encoded by peg.299 and peg.300 and peg.301.
- H+ [extracellular] + 2'-Cytidylic acid [extracellular] <=> H+ [cytosol] + 2'-Cytidylic acid [cytosol]. Cytidine- 2'- Monophosphate transport in via proton symport, encoded by (BIOLOGIN) or (OPEN) or (PROBLEM).
- H2O [cytosol] + ATP [cytosol] + Choline sulfate [extracellular] => ADP [cytosol] + Phosphate [cytosol] + H+ [cytosol] + Choline sulfate [cytosol]. Choline ABC transport, encoded by (peg.3376 and peg.3377 and peg.3378 and peg.3379) or (peg.3386 and peg.3387 and peg.3388 and peg.3389).
- ATP + NH3 + Undecaprenyl-diphospho-N-acetylmuramoyl-(N-acetylglucosamine)-L-alanyl-gamma-D-glutamyl-L-lysyl-D-alanyl-D-alanine => ADP + Phosphate + H+ + Undecaprenyl-diphospho-N-acetylmuramoyl-(N-acetylglucosamine)-L-alanyl-D-isoglutaminyl-L-lysyl-D-alanyl-D-alanine in the cytosol. Undecaprenyl-diphospho-N-acetylmuramoyl-(N-acetylglucosamine)- (EC 6.3.1.2), encoded by peg.1750.
- H+ [extracellular] + D-Mannosamine [extracellular] => H+ [cytosol] + D-Mannosamine [cytosol]. D-Mannosamine transport in via proton symport, encoded by (BIOLOGIN) or (OPEN) or (PROBLEM).
- H+ + 3-Octaprenyl-4-hydroxybenzoate => CO2 + 2-Octaprenylphenol in the cytosol. Octaprenyl-hydroxybenzoate decarboxylase (EC 4.1.1.-), encoded by peg.364.
- H2O + Penam => H+ + Penicilloic acid in the cytosol. Penicillin hydrolase (EC 3.5.2.6), encoded by (peg.1883) or (peg.210) or (peg.167).
- ATP + Shikimate <=> ADP + 3-phosphoshikimate in the cytosol. ATP:shikimate 3-phosphotransferase (EC 2.7.1.71), encoded by peg.316.
- H2O + ATP => ADP + Phosphate + H+ in the cytosol. ATP phosphohydrolase (protein-secreting) (EC 3.6.1.3), spontaneous (no gene).
- K+ [extracellular] <=> K+ [cytosol]. Potassium uptake (EC 1.A.1.-.-), encoded by (peg.1423) or (peg.794).
- H2O [cytosol] + ATP [cytosol] + ethanesulfonate [extracellular] => ADP [cytosol] + Phosphate [cytosol] + H+ [cytosol] + ethanesulfonate [cytosol]. ethanesulfonate transport via ABC system, encoded by peg.882 and peg.883 and peg.884.
- H+ + 2-Hydroxy-3-keto-5-methylthiopentenyl-1-phosphate => 2,3-diketo5-methylthio-1-phosphopentane in the cytosol. 2,3-diketo-5-methylthiopentyl-1-phosphate enolase (EC 3.1.3.77), encoded by peg.1361.
- H+ + ALCTT => CO2 + ACTN in the cytosol. 2-Acetolactate carboxy-lyase (EC 4.1.1.5), encoded by peg.3607.
- ATP + UDP <=> ADP + UTP in the cytosol. ATP:nucleoside-diphosphate phosphatransferase (EC 2.7.4.6), encoded by peg.2277.
- H+ + H2CO3 <=> H2O + CO2 in the cytosol. Carbonic acid hydro-lyase (EC 4.2.1.1), encoded by (peg.3072) or (peg.3473).
- ATP + AMP <=> 2 ADP in the cytosol. ATP:AMP phosphotransferase (EC 2.7.4.3), encoded by peg.137.
- 2-Aminoadipate 6-semialdehyde => H2O + H+ + delta1-Piperideine-6-L-carboxylate in the cytosol. 2-Aminoadipate 6-semialdehyde (EC 1.4.1.18), spontaneous (no gene).
- NADPH + H+ + L-Glutamyl-tRNA-Glu <=> NADP + L-Glutamate1-semialdehyde + tRNA-Glu in the cytosol. L-glutamate-semialdehyde: NADP+ (EC 1.2.1.70), encoded by peg.2820.
- 5-Aminolevulinate <=> L-Glutamate1-semialdehyde in the cytosol. (S)-4-Amino-5-oxopentanoate 4,5-aminomutase (EC 5.4.3.8), encoded by (peg.2815) or (peg.870).
- H2O [cytosol] + ATP [cytosol] + ala-L-glu-L [extracellular] => ADP [cytosol] + Phosphate [cytosol] + H+ [cytosol] + ala-L-glu-L [cytosol]. Dipeptide transport via ABC system (ala-glu) (EC 3.A.1.5.-), encoded by peg.1295 and peg.1296 and peg.1297 and peg.1298.
- H2O [cytosol] + ATP [cytosol] + Gly-Gln [extracellular] => ADP [cytosol] + Phosphate [cytosol] + H+ [cytosol] + Gly-Gln [cytosol]. Dipeptide transport via ABC system (gly-gln) (EC 3.6.3.23, 3.A.1.5.-), encoded by peg.1295 and peg.1296 and peg.1297 and peg.1298.
- L-2-Amino-6-oxopimelate => H2O + H+ + tetrahydrodipicolinate in the cytosol. rxn03012 (EC 3.5.99.-), spontaneous (no gene).
- H2O [cytosol] + ATP [cytosol] + L-Methionine [extracellular] => ADP [cytosol] + Phosphate [cytosol] + L-Methionine [cytosol] + H+ [cytosol]. L-Methionine ABC transport (EC 3.6.3.22), encoded by (peg.3278 and peg.3279 and peg.3280) or (peg.907 and peg.908 and peg.911) or (peg.3044 and peg.3045 and peg.3048).
- D-Mannonate => H2O + 2-keto-3-deoxygluconate in the cytosol. D-mannonate hydro-lyase (EC 4.2.1.8), encoded by peg.1235.
- H2O [cytosol] => H2O [extracellular]. H2Ot5, spontaneous (no gene).
- ATP + L-Lyxulose <=> ADP + L-Xylulose 1-phosphate in the cytosol. ATP:L-rhamnulose 1-phosphotransferase (EC 2.7.1.5), encoded by peg.3123.
- H2O [cytosol] + ATP [cytosol] + gly-asn-L [extracellular] => ADP [cytosol] + Phosphate [cytosol] + H+ [cytosol] + gly-asn-L [cytosol]. Dipeptide transport via ABC system (gly-asn) (EC 3.A.1.5.-), encoded by peg.1295 and peg.1296 and peg.1297 and peg.1298.
- H+ [extracellular] + Methyl beta-D-galactoside [extracellular] <=> H+ [cytosol] + Methyl beta-D-galactoside [cytosol]. Methyl beta-D-galactoside transport in via proton symport, encoded by (BIOLOGIN) or (OPEN) or (PROBLEM).
- NAD + beta-D-Glucose <=> NADH + H+ + Gluconolactone in the cytosol. beta-D-Glucose:NAD+ 1-oxoreductase (EC 1.1.1.47), encoded by (peg.284) or (peg.394).
- NADP + beta-D-Glucose <=> NADPH + H+ + Gluconolactone in the cytosol. beta-D-Glucose:NADP+ 1-oxoreductase (EC 1.1.1.47), encoded by (peg.284) or (peg.394).
- H2O + Gluconolactone <=> H+ + GLCN in the cytosol. D-Glucono-1,5-lactone lactonohydrolase (EC 3.1.1.17), encoded by peg.3326.
- H+ [extracellular] + GLCN [extracellular] <=> H+ [cytosol] + GLCN [cytosol]. D-gluconate transport via proton symport, encoded by (peg.1956) or (peg.4013).
- H2O + (R)-S-Lactoylglutathione => GSH + H+ + D-Lactate in the cytosol. S-(2-Hydroxyacyl)glutathione hydrolase (EC 3.1.2.6), encoded by (peg.2483) or (peg.1711).
- ATP + CoA + H+ + fa12 => PPi + AMP + fa12coa in the cytosol. FACOAL170(anteiso) (EC 6.2.1.3), encoded by (peg.1027) or (peg.2859) or (peg.1829) or (peg.1036) or (peg.1720) or (peg.417).
- H2O [cytosol] + ATP [cytosol] + Cd2+ [cytosol] => ADP [cytosol] + Phosphate [cytosol] + H+ [cytosol] + Cd2+ [extracellular]. cadmium transport out via ABC system (EC 3.6.3.3, 3.6.3.46, 3.A.3.-.-), encoded by (peg.1387) or (peg.3355).
- H+ [extracellular] + K+ [extracellular] + Cd2+ [cytosol] <=> H+ [cytosol] + K+ [cytosol] + Cd2+ [extracellular]. cadminum transport out via antiport, encoded by peg.2667.
- H2O [cytosol] + ATP [cytosol] + Amylotriose [extracellular] => ADP [cytosol] + Phosphate [cytosol] + H+ [cytosol] + Amylotriose [cytosol]. Maltotriose transport via ABC system (EC 3.6.3.18), encoded by (BIOLOGIN) or (OPEN) or (PROBLEM).
- H2O + GTP => Formate + H+ + 7,8-Dihydroneopterin 3'-triphosphate in the cytosol. GTP 7,8-8,9-dihydrolase (EC 3.5.4.16), encoded by (peg.2282) or (peg.335).
- 3 H2O + 7,8-Dihydroneopterin 3'-triphosphate => 3 Phosphate + 3 H+ + Dihydroneopterin in the cytosol. 2-Amino-4-hydroxy-6-(erythro-1,2,3-trihydroxypropyl) (EC 3.1.3.1), encoded by (peg.574) or (peg.941).
- ATP + CoA + H+ + Myristic acid => PPi + AMP + Myristoyl-CoA in the cytosol. fatty-acid--CoA ligase (tetradecanoate) (EC 6.2.1.3), encoded by (peg.1027) or (peg.1036) or (peg.2859) or (peg.1829) or (peg.1720) or (peg.417).
- H+ [extracellular] + Cytosine [extracellular] <=> H+ [cytosol] + Cytosine [cytosol]. cytosine transport in via proton symport, encoded by (peg.3876) or (peg.3654).
- H+ [extracellular] + 5-Oxoproline [extracellular] <=> H+ [cytosol] + 5-Oxoproline [cytosol]. L-Pyroglutamic Acid transport in via proton symport, encoded by (BIOLOGIN) or (OPEN) or (PROBLEM).
- H+ [extracellular] + D-O-Phosphoserine [extracellular] <=> H+ [cytosol] + D-O-Phosphoserine [cytosol]. D-O-Phosphoserine transport in/out via proton symport, encoded by (BIOLOGIN) or (OPEN) or (PROBLEM).
- H2O + D-O-Phosphoserine => Phosphate + H+ + D-Serine in the cytosol. D-O-Phosphoserine phosphohydrolase (EC 3.1.3.3), encoded by peg.474.
- H+ [extracellular] + D-Psicose [extracellular] <=> H+ [cytosol] + D-Psicose [cytosol]. D-Psicose transport in via proton symport, encoded by (BIOLOGIN) or (OPEN) or (PROBLEM).
- H2O + Inositol 4-phosphate => Phosphate + H+ + L-Inositol in the cytosol. myo-Inositol 4-phosphate phosphahydrolase (EC 3.1.3.25), encoded by peg.1469.
- fe3 [extracellular] => fe3 [cytosol]. FE3t4, encoded by peg.3831 and peg.3832.
- H+ [extracellular] + AMP 2'-phosphate [extracellular] <=> H+ [cytosol] + AMP 2'-phosphate [cytosol]. Adenosine- 2'-Monophosphate transport in via proton symport, encoded by (BIOLOGIN) or (OPEN) or (PROBLEM).
- H2O [cytosol] + ATP [cytosol] + Butyro-betaine [extracellular] => ADP [cytosol] + Phosphate [cytosol] + H+ [cytosol] + Butyro-betaine [cytosol]. Butyro-betaine ABC transport, encoded by peg.299 and peg.300 and peg.301.
- H2O + H+ + dCMP => NH3 + dUMP in the cytosol. dCMP aminohydrolase (EC 3.5.4.12), encoded by peg.2561.
- H2O [cytosol] + ATP [cytosol] + ARSENOBETAINE [extracellular] => ADP [cytosol] + Phosphate [cytosol] + H+ [cytosol] + ARSENOBETAINE [cytosol]. arsenobetaine transport in via ABC system, encoded by peg.299 and peg.300 and peg.301.
- (S)-Hydroxyhexanoyl-CoA <=> H2O + (2E)-Hexenoyl-CoA in the cytosol. (S)-Hydroxyhexanoyl-CoA hydro-lyase (EC 4.2.1.17), encoded by (peg.1719) or (peg.2857).
- NADH + H+ + (2E)-Hexenoyl-CoA => NAD + Hexanoyl-CoA in the cytosol. acyl-CoA dehydrogenase (hexanoyl-CoA) (EC 1.3.99.3), encoded by (peg.3724) or (peg.3287) or (peg.452).
- H2O [cytosol] + ATP [cytosol] + fe3 [extracellular] => ADP [cytosol] + Phosphate [cytosol] + H+ [cytosol] + fe3 [cytosol]. Fe3+-ABC transport (EC 3.6.3.30, 7.2.2.e), encoded by (peg.381 and peg.382 and peg.383 and peg.384) or (peg.161 and peg.162 and peg.163).